One subsystem of Automatically generated model for Zebrafish-Liver-het - Zebrafish-Liver-het (SimonLammmm/ad-pd-retinoid), a genome-scale metabolic model of an organism or community that the file does not name: 45 reactions.
The model file names no subsystems; reactions are grouped by the subsystem or pathway that their identifiers have in BiGG, VMH, KEGG or MetaCyc, so a group may be only a fragment of its pathway.

1. Transport of Copper [Golgi membrane]
   Cu2+ [Golgi apparatus lumen] => Cu2+ [cytoplasm]

2. Transport of Calcium cation [endoplasmic reticulum membrane]
   Calcium [endoplasmic reticulum lumen] => Calcium [cytoplasm]

3. Transport of Calcium cation [plasma membrane]
   Calcium [extracellular space] => Calcium [cytoplasm]

4. Transport of Thioredoxin disulfide [nuclear membrane]
   Oxidized thioredoxin [nucleoplasm] => Oxidized thioredoxin [cytoplasm]

5. Transport of Nicotinamide D-ribonucleotide [peroxisomal membrane]
   NMN [peroxisomal matrix] => NMN [cytoplasm]

6. Transport of 5-Hydroxy-L-tryptophan [plasma membrane]
   5htrp c [extracellular space] => 5htrp c [cytoplasm]

7. Transport of L-Adrenaline [plasma membrane]
   Adrnl c [extracellular space] => Adrnl c [cytoplasm]

8. Transport of Pantetheine 4'-phosphate [plasma membrane]
   Pantetheine 4'-phosphate [extracellular space] => Pantetheine 4'-phosphate [cytoplasm]

9. Transport of beta-D-Fructose [plasma membrane]
   Beta-D-fructose [extracellular space] => Beta-D-fructose [cytoplasm]

10. Transport of 16-Glucuronide-estriol [plasma membrane]
   Estriolglc c [extracellular space] => Estriolglc c [cytoplasm]

11. Transport of Arsenite [endoplasmic reticulum membrane]
   Arsenite [endoplasmic reticulum lumen] => Arsenite [cytoplasm]

12. Transport of Testosterone glucuronide [plasma membrane]
   Tststeroneglc c [extracellular space] => Tststeroneglc c [cytoplasm]

13. Transport of Androsterone glucuronide [plasma membrane]
   Andrstrnglc c [extracellular space] => Andrstrnglc c [cytoplasm]

14. Transport of Etiocholan-3alpha-ol-17-one 3-glucuronide [plasma membrane]
   Ahandrostanglc c [extracellular space] => Ahandrostanglc c [cytoplasm]

15. Transport of Phosphatidylserine [mitochondrial membrane]
   Phosphatidylserine [membrane] => Phosphatidylserine [mitochondrial inner membrane]

16. Transport of Heme [plasma membrane]
   Protoheme [cytoplasm] => Protoheme [extracellular space]

17. Transport of GTP [plasma membrane]
   GTP [cytoplasm] => GTP [extracellular space]

18. Transport of CTP [plasma membrane]
   CTP [cytoplasm] => CTP [extracellular space]

19. Transport of UTP [plasma membrane]
   UTP [cytoplasm] => UTP [extracellular space]

20. Transport of Dimethylallyl diphosphate [peroxisomal membrane]
   Dimethylallyl diphosphate [peroxisomal matrix] => Dimethylallyl diphosphate [cytoplasm]

21. Transport of Thioredoxin [nuclear membrane]
   Reduced thioredoxin [cytoplasm] => Reduced thioredoxin [nucleoplasm]

22. Transport of dTTP [plasma membrane]
   DTTP [cytoplasm] => DTTP [extracellular space]

23. Transport of L-Cystine [plasma membrane]
   L-Cystine [cytoplasm] => L-Cystine [extracellular space]

24. Transport of Deoxyuridine [mitochondrial membrane]
   Deoxyuridine [cytoplasm] => Deoxyuridine [mitochondrial matrix]

25. Transport of Xanthosine 5'-phosphate [plasma membrane]
   Xanthosine 5'-phosphate [cytoplasm] => Xanthosine 5'-phosphate [extracellular space]

26. Transport of Dephospho-CoA [plasma membrane]
   Dephospho-CoA [cytoplasm] => Dephospho-CoA [extracellular space]

27. Transport of (R)-5-Diphosphomevalonate [peroxisomal membrane]
   R 5-Diphosphomevalonate C6H10O10P2 [cytoplasm] => R 5-Diphosphomevalonate C6H10O10P2 [peroxisomal matrix]

28. Transport of Acetylcholine [plasma membrane]
   Ach c [extracellular space] => Ach c [cytoplasm]

29. Mono-acylglycerol transport
   Monoacylglycerol [cytoplasm] <=> 3 Monoacylglycerol [extracellular space]

30. L-arginine transport via diffusion (extracellular to cytosol)
   L-Arginine [extracellular space] => L-Arginine [cytoplasm]

31. chloride transport via bicarbonate countertransport (1:2)
   2 Bicarbonate [cytoplasm] + Chloride [extracellular space] => 2 Bicarbonate [extracellular space] + Chloride [cytoplasm]

32. L-carnitine transport via diffusion, irreversible
   L-Carnitine [extracellular space] => L-Carnitine [cytoplasm]

33. L-cysteine/glycine reversible exchanger
   Glycine [extracellular space] + L-Cysteine [cytoplasm] <=> Glycine [cytoplasm] + L-Cysteine [extracellular space]

34. D-alanine transport via proton symport
   H+ [extracellular space] + D-Alanine [extracellular space] <=> proton [cytoplasm] + D-Alanine [cytoplasm]

35. formate mitochondrial transport
   Formate [mitochondrial matrix] <=> Formate [cytoplasm]

36. glucose transport (uniport)
   D-glucose [extracellular space] <=> D-glucose [cytoplasm]

37. L-lysine transport via diffusion (extracellular to cytosol)
   L-Lysine [extracellular space] => L-Lysine [cytoplasm]

38. Exchange oxygen, endoplasmicreticulum
   O2 [cytoplasm] <=> O2 [endoplasmic reticulum lumen]

39. transport of ferrous iron into blood [cytosol]
   Fe3+ [cytoplasm] => Fe3+ [extracellular space]

40. phosphatidylcholine transport transported in chylomicrons into lymph
   Phosphatidylcholine [cytoplasm] => Phosphatidylcholine [extracellular space]

41. Uncoupling protein [mitochondria]
   H+ [mitochondrial intermembrane space] => H+ [mitochondrial matrix]

42. transport of fatty acid[peroxisome]
   Fatty acid [cytoplasm] => R total [extracellular space]

43. [plasma membrane]
   ATP [cytoplasm] + Coenzyme A [cytoplasm] + R total [extracellular space] => Diphosphate [cytoplasm] + AMP [cytoplasm] + Acyl-CoA [cytoplasm]

44. Transport of L-Ornithine [plasma membrane]
   Ornithine [cytoplasm] => Ornithine [extracellular space]

45. ornithine transport via diffusion (extracellular to cytosol)
   Ornithine [extracellular space] => Ornithine [cytoplasm]

Subsystem: Transport